568813.3 (emmamglass/PATHGENN): One carbon pool by folate
Organism: Streptococcus suis SC84
14 reactions and 10 genes.
The model file names no subsystems; reactions are grouped by the subsystem or pathway that their identifiers have in BiGG, VMH, KEGG or MetaCyc, so a group may be only a fragment of its pathway.
The model names genes by KEGG entries, such as rum:CK1_06990. These are probably homologs, not this organism's own genes.

1. 5-Formyltetrahydrofolate Cyclo-Ligase (rxn32228_c), EC 6.3.3.2
   5-Formyltetrahydrofolate + ATP -> ADP + Phosphate + 5-10-Methenyltetrahydrofolate  (cytosol)
   Genes: rum:CK1_06990 or ssb:SSUBM407_1900

2. N2-Formyl-N1-(5-phospho-D-ribosyl)glycinamide formyltransferase (rxn35343_c), EC 2.1.2.2
   N-Formyl-GAR + 2 H+ + Tetrahydrofolate <-> 5-10-Methenyltetrahydrofolate + H2O + GAR  (cytosol)
   Genes: ssb:SSUBM407_0029

3. Methenyltetrahydrofolate Cyclohydrolase (rxn35246_c), EC 3.5.4.9
   H+ + 10-Formyltetrahydrofolate <-> H2O + 5-10-Methenyltetrahydrofolate  (cytosol)
   Genes: ssb:SSUBM407_0435

4. Methylenetetrahydrofolate Dehydrogenase (Nadp+) (rxn32777_c), EC 1.5.1.5
   NADPH + 5-10-Methenyltetrahydrofolate <-> NADP + 5-10-Methylenetetrahydrofolate  (cytosol)
   Genes: ssb:SSUBM407_0435

5. 5-Methyltetrahydrofolate:Nad+ Oxidoreductase (rxn35346_c), EC 1.5.1.20
   5-10-Methylenetetrahydrofolate + NADH + H+ <-> 5-Methyltetrahydrofolate + NAD  (cytosol)
   Genes: ssb:SSUBM407_1654

6. 5,10-methylenetetrahydrofolate reductase (FADH)-(NADP) (rxn31870_c), EC 1.5.1.20
   NADPH + H+ + 5-10-Methylenetetrahydrofolate <-> NADP + 5-Methyltetrahydrofolate  (cytosol)
   Genes: ssb:SSUBM407_1654

7. 5,6,7,8-Tetrahydrofolate:Nadp+ Oxidoreductase (rxn12649_c), EC 1.5.1.3
   Folate + 2 NADPH + 2 H+ <-> Tetrahydrofolate + 2 NADP  (cytosol)
   Genes: ssb:SSUBM407_1056

8. 5,6,7,8-tetrahydrofolate:NADP+ oxidoreductase (rxn30104_c), EC 1.5.1.3
   NADP + Tetrahydrofolate <-> NADPH + H+ + Dihydrofolate  (cytosol)
   Genes: ssb:SSUBM407_1056

9. Dihydrofolate:NAD+ oxidoreductase (rxn01601_c), EC 1.5.1.3
   Dihydrofolate + NAD <-> NADH + H+ + Folate  (cytosol)
   Genes: ssb:SSUBM407_1056

10. 5,6,7,8-Tetrahydrofolate:NAD+ oxidoreductase (rxn14120_c), EC 1.5.1.3
   2 NAD + Tetrahydrofolate <-> 2 NADH + 2 H+ + Folate  (cytosol)
   Genes: ssb:SSUBM407_1056

11. Dihydrofolate:NADP+ oxidoreductase (rxn01602_c), EC 1.5.1.3
   NADP + Dihydrofolate <-> NADPH + H+ + Folate  (cytosol)
   Genes: ssb:SSUBM407_1056

12. 5,6,7,8-Tetrahydrofolate:NAD+ oxidoreductase (rxn32434_c), EC 1.5.1.3
   NADH + H+ + Dihydrofolate <-> NAD + Tetrahydrofolate  (cytosol)
   Genes: ssb:SSUBM407_1056

13. 10-Formyltetrahydrofolate:L-methionyl-tRNA N-formyltransferase (rxn30128_c), EC 2.1.2.9
   10-Formyltetrahydrofolate + L-Methionyl-tRNA <-> N-Formylmethionyl-tRNA + H+ + Tetrahydrofolate  (cytosol)
   Genes: eat:EAT1b_2867 or ssb:SSUBM407_0370 or tmr:Tmar_0918

14. Formate--Tetrahydrofolate Ligase (rxn31923_c), EC 6.3.4.3
   ATP + Formate + Tetrahydrofolate <-> ADP + Phosphate + 10-Formyltetrahydrofolate  (cytosol)
   Genes: ssu:SSU05_0690

Genes: ssb:SSUBM407_1056, ssb:SSUBM407_1654, eat:EAT1b_2867, ssb:SSUBM407_0370, tmr:Tmar_0918, ssb:SSUBM407_0029, rum:CK1_06990, ssb:SSUBM407_1900, ssu:SSU05_0690, ssb:SSUBM407_0435